Pathway: Cobalamin transport and metabolism - Roseateles sp. MS654
KEGG pathway roj04980
Organism: Roseateles sp. MS654 (Prokaryotes > Bacteria > Betaproteobacteria > Roseateles)
The steps and any description are KEGG's general ones. This genome's genes are matched to them by orthology.
Only part of this genome's gene assignments is listed here.
Class: Organismal Systems > Digestive system

Interactions and regulation (reference wiring, genes placed by orthology):
Key: -> activation, -| inhibition, => induced expression, =| repressed expression, --- binding, -+- dissociation, ..> indirect effect, -/- lost interaction, ... state change.
Cobamide coenzyme -> scpA
Cobamide coenzyme --- meaB
meaB --- scpA

Genes:
metH (ACO228_19030): 5-methyltetrahydrofolate--homocysteine methyltransferase [K00548; EC 2.1.1.13]
scpA (ACO228_03915): methylmalonyl-CoA mutase [K01847; EC 5.4.99.2]
meaB (ACO228_03920): GTPase [K07588; EC 3.6.5.-]
